organ_specific_metabolic_network_Adipose_Aggregate_fasting (cfoguet/cobrafunctions): Exchange and demand reactions
Organism: an organism or community that the file does not name
245 reactions.

Boundary reactions, mitochondrion, leaves the system: Deoxyadenosine triphosphate; dCTP; dGTP; Thymidine 5'-triphosphate; 4-Hydroxyproline.

Boundary reactions, cytosol, leaves the system: Spermine; Sodium; 5-S-Cysteinyldopa.

Boundary reactions, Golgi apparatus, leaves the system: Sialyl-Tn Antigen; Ganglioside GD3 (d18:1/12:0).

Boundary reactions, cytosol, both ways: Coenzyme A; Triglyceride.

Boundary reactions, extracellular space, both ways: 13-Cis-Retinoyl Glucuronide; Calcidiol; 2-Hydroxybutyric acid; 2-Methylcitric acid; 4-Methylpentanal; Acetylcholine; Aldosterone; Arachidic acid; Arachidonic acid; Ascorbic acid; Bilirubin; Carbon monoxide; L-Carnitine; Cortisol; Dehydroascorbic acid; Dopamine; Estradiol; 17-beta-Estradiol-3-glucuronide; "Iv3-A-Neu5Ac,Iii4-A-Fuc-Lc4Cer"; Oxidized glutathione; Glutathione; Hyaluronic acid; Hydrogen carbonate; 4-Hydroxyestradiol; Inosinic acid; myo-Inositol; Keratan Sulfate Ii (Core 2-Linked); Leukotriene A4; Leukotriene B4; Linoleic acid; Alpha-Linolenic acid; 1-Acyl-Sn-Glycero-3-Phosphocholine; Nervonic acid; Phosphatidylethanolamine; Phosphatidylserine; All-trans-retinoic acid; Stearidonic acid; Eicosapentaenoic acid; Cholesterol Ester; "7-a,27-Dihydroxycholesterol"; FAD; Formaldehyde; Hydrogen sulfide; Galactosylglycerol; Orotic acid; Sulfite; Xanthurenic acid; N-Acylsphingosine; Lauroyl Carnitine; Erucic acid; QH2; 5'-Methylthioadenosine; 5-Hydroxyindoleacetic acid; Ureidopropionic acid; Phosphorylcholine; L-Cystathionine; dCMP; O-Phosphoethanolamine; Glycerophosphocholine; Isocitric acid; (2R)-2-Hydroxy-3-(phosphonatooxy)propanoate; Orotidylic acid; Argininosuccinic acid; L-Acetylcarnitine; Propionylcarnitine; O-Octadecanoyl-R-Carnitine; Dihydrouracil; S-Adenosylmethionine; L-Alpha-aminobutyric acid; N-Acetyl-L-Asparagine; Cortisone; Elaidic carnitine; Formiminoglutamic acid; Methylmalonic acid; Hexanoyl-CoA; Linoleyl carnitine; Mevalonic acid; 1-Heptadecanoylglycerophosphoethanolamine (C17:0 Pe); Tetradecenoylcarnitine; Urocanic acid; 5-Aminolevulinic acid; Eicosenoic acid; Glyceric acid; Phenylacetic acid; Phosphoserine; 9E-Tetradecenoic Acid (N-C14:1); L-Prolinylglycine; Hexanoate (N-C6:0); F1Alpha; N-Acetylneuraminic acid; Gluconic acid; Acetoacetic acid; Adenosine; L-Aspartic acid; Butyric acid; Cysteinylglycine; Deoxycytidine; Deoxyuridine; Fumaric acid; D-Galactose; L-Glutamic acid; Hydrogen Ion; Water; L-Isoleucine; L-Lactic acid; L-Leucine; L-Lysine; L-Methionine; Sodium; Ornithine; Phosphate; Riboflavin; Sulfate; Succinic acid; Uridine; L-Valine; Pantothenic acid; L-Cysteine; L-Histidine; L-Threonine; L-Glutamine; L-Phenylalanine; L-Tyrosine; L-Arginine; Acetic acid; Glycerol; L-Tryptophan; Propionic acid; Glucosamine; Trehalose; Ethanol; Acetaldehyde; Ethylmalonic Acid; 1-Methylhistamine; S-Adenosylmethioninamine; Sphingosine; Aminoacetone; Dihydrobiopterin; Sphinganine; "Fructose 1,6-bisphosphate"; "1,2-Dehydrosalsolinol"; 5-S-Glutathionyl-L-Dopa; D-Glucose; Caproate (6:0); Adrenic acid; Choline; Cholic acid; Docosapentaenoic acid; Cytidine monophosphate; Docosahexaenoic acid.

Boundary reactions, extracellular space, both ways: Hydrogen cyanide; Hexacosanoic acid; Heptadecanoic acid; Tetracosanoic acid; Pentadecanoic acid; Serotonin; Taurocholic acid; Thiocyanate; Testosterone; Vaccenic acid; CDP; Decanoylcarnitine; Butyrylcarnitine; L-Octanoylcarnitine; Behenic acid; "6Z,9Z-Octadecadienoylcarnitine"; L-Palmitoylcarnitine; Palmitoleoyl-Carnitine; Hydroxypropionic acid; Lathosterol; Benzoic acid; cis-Aconitic acid; 2-Ketobutyric acid; L-Asparagine; Glycylproline; L-Malic acid; L-Serine; Glycine; 2-Methyl-3-Hydroxy-Butyrate; Ecgonine methyl ester; 27-Hydroxycholesterol; Porphobilinogen; Cocaine; 5-S-Cysteinylglycine Dopa; Ammonia; L-Alanine; Adenosine monophosphate; Cholesterol; Hydrogen peroxide; "Hyaluronan biosynthesis, precursor 1"; Fe2+; Fe3+; L-Proline; Lauroyl Carnitine; Flavin Mononucleotide; N-Acetyl-L-Asparagine; 5-S-Cysteinyldopa; Phosphatidylcholine; Citrulline; Elaidic acid; Eicosadienoic acid; "8,11,14-Eicosatrienoic acid"; Dodecanoic acid; L-Dopa; 6beta-Hydroxytestosterone; Corticosterone; Acetyl-L-Lysine; Anandamide; 1-Myristoylglycerophosphoethanolamine (C14:0 Pe); 2-Hydroxy-Isovalerate; Acetone; 5-Thymidylic acid; Thymidine 5'-triphosphate; Tiglyl Carnitine; "1-Docosapentenoylglycerophosphocholine (Delta 4, 7, 10, 13, 16), Sn1-Lpc (22:5)-W6"; Putrescine; 2-Hydroxy-3-Methyl-Valerate; Desmosterol; dTDP.

Boundary reactions, extracellular space, leaves the system: 1 Acyl Phosphoglycerol; Phosphatidylglycerol; Carbon dioxide; Superoxide.

Boundary reactions, [, both ways: Mono(Glucosyluronic Acid)Bilirubin; Uridine diphosphate glucuronic acid; Maltotetraose; Formic acid; Pyruvic acid; AICAR; L-Kynurenine.

Boundary reactions, extracellular space, enters the system: Oxygen.

Boundary reactions, [, leaves the system: Taurine.

Boundary reactions, endoplasmic reticulum, leaves the system: O-Phosphoethanolamine.